One subsystem of 2702.456 (emmamglass/bacterialvaginosis_interactions), a genome-scale metabolic model of Gardnerella vaginalis: 5 reactions and 6 genes.
The model file names no subsystems; reactions are grouped by the subsystem or pathway that their identifiers have in BiGG, VMH, KEGG or MetaCyc, so a group may be only a fragment of its pathway.
The model names genes by KEGG entries, such as gva:HMPREF0424_1220. These are probably homologs, not this organism's own genes.

reaction | equation | compartment | EC | gene rule | PMID
Phenylalanine Transaminase | L-Glutamate + Phenylpyruvate <-> 2-Oxoglutarate + L-Phenylalanine | cytosol | 2.6.1.1, 2.6.1.5, 2.6.1.57 | gva:HMPREF0424_1220 | -
Acetaldehyde Dehydrogenase (Acetylating) | NAD + CoA + Acetaldehyde <-> NADH + Acetyl-CoA + H+ | cytosol | 1.2.1.10 | gvh:HMPREF9231_0240 | -
Phenylpyruvate keto-enol-isomerase | Phenylpyruvate <-> enol-Phenylpyruvate | cytosol | 5.3.2.1 | pmf:P9303_17651 | -
2-phenylacetamide amidohydrolase | 2-Phenylacetamide + H2O + H+ <-> NH3 + PACT | cytosol | 3.5.1.4 | lagg:B0E33_10030 | -
Phenylacetate-Coa Ligase | ATP + CoA + PACT -> Phenylacetyl-CoA + PPi + AMP + 2 H+ | cytosol | 6.2.1.30 | dwd:DSCW_47150 or dba:Dbac_1405 | -

Genes: dwd:DSCW_47150, dba:Dbac_1405, gva:HMPREF0424_1220, gvh:HMPREF9231_0240, pmf:P9303_17651, lagg:B0E33_10030

Subsystem: Phenylalanine metabolism